model_modified (SysBioChalmers/EnzymeConstrained_humanModels): Beta oxidation of phytanic acid (peroxisomal)
Organism: Homo sapiens
19 reactions and 17 genes.

1. HMR_3482, EC 6.2.1.24
   AMP + phytanoyl-CoA + PPi <=> ATP + CoA + phytanic acid  (peroxisome)
   Genes: SLC27A2
   Evidence: PMID 11356164, 10198260

2. HMR_3484, EC 1.14.11.18
   AKG + O2 + phytanoyl-CoA => 2-hydroxyphytanoyl-CoA + CO2 + succinate  (peroxisome)
   Genes: PHYH
   Evidence: PMID 8954107, 16186124, 11555634

3. HMR_3486, EC 4.1.-.-
   2-hydroxyphytanoyl-CoA => 2(S)-pristanal + formyl-CoA  (peroxisome)
   Genes: HACL1
   Evidence: PMID 10468558, 9166898

4. HMR_3488, EC 1.14.11.18
   2(S)-pristanal + H2O + NAD+ => (2R,6S,10S)-pristanate + 2 H+ + NADH  (peroxisome)
   Genes: PHYH
   Evidence: PMID 9662422, 11356164

5. HMR_3489, EC 6.2.1.3
   (2R,6S,10S)-pristanate + ATP + CoA <=> (2S)-pristanoyl-CoA + AMP + PPi  (peroxisome)
   Genes: ACSL4 or ACOT2 or ACSL3 or ACSL1
   Evidence: PMID 11356164

6. Alpha-Methylacyl Coenzyme A Racemase (HMR_3491), EC 5.1.99.4
   (2R)-pristanoyl-CoA <=> (2S)-pristanoyl-CoA  (peroxisome)
   Genes: AMACR
   Evidence: PMID 11060344, 11060359, 7649182

7. HMR_3498, EC 1.3.3.6
   (2S)-pristanoyl-CoA + O2 => H2O2 + trans-2,3-dehydropristanoyl-CoA  (peroxisome)
   Genes: ACOX3 or ACOX1
   Evidence: PMID 11356164, 9271077, 8387517, 8943006, 15599942

8. HMR_3501, EC 4.2.1.17
   H2O + trans-2,3-dehydropristanoyl-CoA => 3-hydroxypristanoyl-CoA  (peroxisome)
   Genes: HADHA and EHHADH and ECI1 and ECI2
   Evidence: PMID 11060359, 16385454, 8902629, 9089413

9. HMR_3503, EC 1.1.1.35, 1.1.1.211
   3-hydroxypristanoyl-CoA + NAD+ => 3-ketopristanoyl-CoA + H+ + NADH  (peroxisome)
   Genes: ACAA1 and EHHADH and HSD17B4
   Evidence: PMID 11060359, 16385454, 8902629, 9089413

10. 4, 8, 12-Trimethyltridecanoyl Coenzyme A:Propanoyl Coenzyme A C2-4, 8, 12-Trimethyltridecanoyltransferase (HMR_3505), EC 2.3.1.154
   3-ketopristanoyl-CoA + CoA => 4,8,12-trimethyltridecanoyl-CoA + propanoyl-CoA  (peroxisome)
   Genes: ACAA1 and MYO5B
   Evidence: PMID 10706581, 16685654

11. HMR_3506, EC 1.3.3.6
   4,8,12-trimethyltridecanoyl-CoA + O2 => (4R,8R,12R)-trimethyl-(2E)-tridecenoyl-CoA + H2O2  (peroxisome)
   Genes: ACOX3 or ACOX1
   Evidence: PMID 11356164, 9271077, 9469587

12. HMR_3508, EC 4.2.1.17
   (4R,8R,12R)-trimethyl-(2E)-tridecenoyl-CoA + H2O => 3(R)-hydroxy-(4R,8R,12R)-trimethyl-tridecanoyl-CoA  (peroxisome)
   Genes: HADHA and EHHADH and ECI1 and ECI2
   Evidence: PMID 11060359

13. HMR_3509, EC 1.1.1.35, 1.1.1.211
   3(R)-hydroxy-(4R,8R,12R)-trimethyl-tridecanoyl-CoA + NAD+ => 3-oxo-(4R,8R,12R)-trimethyl-tridecanoyl-CoA + H+ + NADH  (peroxisome)
   Genes: ACAA1 and EHHADH and HSD17B4
   Evidence: PMID 11060359

14. HMR_3510, EC 2.3.1.16
   3-oxo-(4R,8R,12R)-trimethyl-tridecanoyl-CoA + CoA => (2R,6R,10R)-trimethyl-hendecanoyl-CoA + acetyl-CoA  (peroxisome)
   Genes: ACAA1 and MYO5B
   Evidence: PMID 11060359

15. HMR_3511, EC 5.1.99.4
   (2R,6R,10R)-trimethyl-hendecanoyl-CoA => (2S,6R,10R)-trimethyl-hendecanoyl-CoA  (peroxisome)
   Genes: AMACR
   Evidence: PMID 11060359

16. HMR_3512, EC 1.3.3.6
   (2S,6R,10R)-trimethyl-hendecanoyl-CoA + O2 => (2S,6R,10R)-trimethyl-(2E)-hendecenoyl-CoA + H2O2  (peroxisome)
   Genes: ACOX3 or ACOX1
   Evidence: PMID 11356164, 9271077

17. HMR_3513, EC 4.2.1.17
   (2S,6R,10R)-trimethyl-(2E)-hendecenoyl-CoA + H2O => 3(R)-hydroxy-(2S,6R,10)-trimethyl-hendecanoyl-CoA  (peroxisome)
   Genes: HADHA and EHHADH and ECI1 and ECI2
   Evidence: PMID 11060359

18. HMR_3514, EC 1.1.1.35, 1.1.1.211
   3(R)-hydroxy-(2S,6R,10)-trimethyl-hendecanoyl-CoA + NAD+ => 3-oxo-(2S,6R,10R)-trimethyl-hendecanoyl-CoA + H+ + NADH  (peroxisome)
   Genes: ACAA1 and EHHADH and HSD17B4
   Evidence: PMID 11060359

19. HMR_3515, EC 2.3.1.154
   3-oxo-(2S,6R,10R)-trimethyl-hendecanoyl-CoA + CoA => 4(R),8-dimethyl-nonanoyl-CoA + propanoyl-CoA  (peroxisome)
   Genes: ACAA1 and MYO5B
   Evidence: PMID 11060359

Genes: SLC27A2, PHYH, HACL1, ACSL4, ACOT2, ACSL3, ACSL1, AMACR, ACOX3, ACOX1, HADHA, EHHADH, ECI1, ECI2, ACAA1, HSD17B4, MYO5B